RNA degradation - Bradyrhizobium sp. RDM4
KEGG pathway brar03018
Organism: Bradyrhizobium sp. RDM4 (Prokaryotes > Bacteria > Alphaproteobacteria > Bradyrhizobium)
The steps and any description are KEGG's general ones. This genome's genes are matched to them by orthology.
Only part of this genome's gene assignments is listed here.
Class: Genetic Information Processing > Folding, sorting and degradation

The correct processing, quality control and turnover of cellular RNA molecules are critical to many aspects in the expression of genetic information. In eukaryotes, two major pathways of mRNA decay exist and both pathways are initiated by poly(A) shortening of the mRNA. In the 5' to 3' pathway, this is followed by decapping which then permits the 5' to 3' exonucleolytic degradation of transcripts. In the 3' to 5' pathway, the exosome, a large multisubunit complex, plays a key role. The exosome exists in archaeal cells, too. In bacteria, endoribonuclease E, a key enzyme involved in RNA decay and processing, organizes a protein complex called degradosome. RNase E or R interacts with the phosphate-dependent exoribonuclease polynucleotide phosphorylase, DEAD-box helicases, and additional factors in the RNA-degrading complex.

Genes:
- groL (ACKN7S_13360): chaperonin GroEL [K04077; EC 5.6.1.7]
- groL (ACKN7S_23600): chaperonin GroEL [K04077; EC 5.6.1.7]
- ppk2 (ACKN7S_19505): polyphosphate kinase [K22468; EC 2.7.4.34]
